Pathway: Sulfur cycle - Acinetobacter defluvii
KEGG pathway adv01320
Organism: Acinetobacter defluvii (Prokaryotes > Bacteria > other Gammaproteobacteria > Acinetobacter)
The steps and any description are KEGG's general ones. This genome's genes are matched to them by orthology.
Class: Pathway map

Sulfur is one of the six most common chemical elements CHNOPS that constitute living organisms. This map shows a biogeochemical cycle of sulfur compounds and how different microorganisms are responsible for chemical transformations under different environments including atmospheric, hydrospheric and lithospheric environments. Details of chemical reactions and responsible enzymes are shown in map00920 for Sulfur metabolism. Here chemical transformations are represented by KEGG modules, including sulfur reduction from elemental sulfur to hydrogen sulfide by sulfur-reducing bacteria and archaea, sulfide oxidation from hydrogen sulfide to elemental sulfur by sulfur-oxidizing phototrophs, sulfur oxidataion from thiosulfate to sulfate by sulfur-oxidizing chemotrophs, dissimilatory sulfate reduction by sulfate-reducing bacteria and archaea, and assimilatory sulfate reduction by both prokaryotes and eukaryotes excluding animals.

Assimilatory sulfate reduction, sulfate => H2S (module M00176, partly present):
1. Sulfate => Adenylyl sulfate. ATP + Sulfate <=> Diphosphate + Adenylyl sulfate (R00529, EC 2.7.7.4). Catalysed by sulfate adenylyltransferase subunit 1: cysN (DJ533_06860); sulfate adenylyltransferase subunit 2: cysD (DJ533_06855).
2. Adenylyl sulfate => 3'-Phosphoadenylyl sulfate. Reaction R00509. No gene is listed for this step.
3. 3'-Phosphoadenylyl sulfate => Sulfite. Thioredoxin + 3'-Phosphoadenylyl sulfate <=> Thioredoxin disulfide + Sulfite + Adenosine 3',5'-bisphosphate (R02021, EC 1.8.4.8). Catalysed by phosphoadenosine phosphosulfate reductase: DJ533_13195.
4. Sulfite => Hydrogen sulfide. Hydrogen sulfide + 3 NADP+ + 3 H2O <=> Sulfite + 3 NADPH + 3 H+ (R00858, EC 1.8.1.2). Catalysed by sulfite reductase (NADPH) flavoprotein alpha-component: DJ533_06745; sulfite reductase (NADPH) hemoprotein beta-component: DJ533_05505.

Further reactions:
Hydrogen sulfide => L-Cysteine. O-Acetyl-L-serine + Hydrogen sulfide <=> L-Cysteine + Acetate (R00897, EC 2.5.1.47). Catalysed by cysteine synthase: cysK (DJ533_09020).

Modules complete in this genome:
Cysteine biosynthesis, serine => cysteine (M00021)
